Thiamine metabolism in Clostridium sp. CAG:7
Subsystem of 1262832.0 (lanl/friendlyNets), a genome-scale metabolic model of Clostridium sp. CAG:7. It holds 9 reactions and 7 genes.
The model file names no subsystems; reactions are grouped by the subsystem or pathway that their identifiers have in BiGG, VMH, KEGG or MetaCyc, so a group may be only a fragment of its pathway.

reaction | equation | compartment | EC | gene rule | PMID
rxn02484_c0: ATP:4-amino-5-hydroxymethyl-2-methylpyrimidine 5-phosphotransferase | Toxopyrimidine + ATP → 4-Amino-5-phosphomethyl-2-methylpyrimidine + ADP + H+ | cytosol | 2.7.1.49 | CCY43574.1 | -
rxn03108_c0: ATP:4-amino-2-methyl-5-phosphomethylpyrimidine phosphotransferase | ATP + H+ + 4-Amino-5-phosphomethyl-2-methylpyrimidine → ADP + 4-Amino-2-methyl-5-diphosphomethylpyrimidine | cytosol | 2.7.4.7 | CCY43574.1 | -
rxn02305_c0: 2-methyl-4-amino-5-hydroxymethylpyrimidine-diphosphate:4-methyl-5-(2-phosphoethyl)-thiazole 2-methyl-4-aminopyridine-5-methenyltransferase | 4-Methyl-5--2-phosphoethyl-thiazole + 4-Amino-2-methyl-5-diphosphomethylpyrimidine → Thiamine phosphate + PPi | cytosol | 2.5.1.3 | CCY43226.1 | -
rxn23042_c0: thiamine-phosphate diphosphorylase | 2 H+ + 4-Amino-2-methyl-5-diphosphomethylpyrimidine + 2-(2-Carboxy-4-methylthiazol-5-yl)ethyl phosphate → CO2 + PPi + Thiamine phosphate | cytosol | 2.5.1.3 | CCY43226.1 | -
rxn20643_c0: thiC (gene name) | S-Adenosyl-L-methionine + AIR ⇌ CO + Formate + L-Methionine + H+ + 4-Amino-5-phosphomethyl-2-methylpyrimidine + 5'-Deoxyadenosine | cytosol | 4.1.99.17 | CCY43228.1 | -
rxn00440_c0: ATP:thiamine diphosphotransferase | Thiamin + ATP → TPP + AMP + H+ | cytosol | 2.7.6.2 | CCY42301.1 | -
rxn03909_c0: 1-Deoxy-D-xylulose-5-phosphate pyruvate-lyase (carboxylating) | Pyruvate + H+ + Glyceraldehyde3-phosphate → CO2 + 1-deoxy-D-xylulose5-phosphate | cytosol | 2.2.1.7 | CCY40113.1 | -
rxn03075_c0: ATP:4-methyl-5-(2-hydroxyethyl)-thiazole 2-phosphotransferase | 4-Methyl-5--2-hydroxyethyl-thiazole + ATP → ADP + H+ + 4-Methyl-5--2-phosphoethyl-thiazole | cytosol | 2.7.1.50 | CCY42838.1 | -
rxn16823_c0: 2-(2-carboxy-4-methylthiazol-5-yl)ethyl phosphate isomerase | (2R,5Z)-4-methyl-5-[2-(phosphonatooxy)ethylidene]-2,5-dihydro-1,3-thiazole-2-carboxylate → 2-(2-Carboxy-4-methylthiazol-5-yl)ethyl phosphate | cytosol | 5.3.99.10 | CCY42835.1 | -